A KEGG organism pathway
Organism: Nibricoccus aquaticus HZ-65 (Prokaryotes > Bacteria > Verrucomicrobiota > Nibricoccus) (part 4 of 6)
Derived from the reference map by orthology, which does not show that the pathway is active here.

## Reaction sequence 53
Step 5: Deamino-NAD+ <=> NAD+. ATP + Deamino-NAD+ + L-Glutamine + H2O <=> AMP + Diphosphate + NAD+ + L-Glutamate (R00257, EC 6.3.5.1). Catalysed by NAD+ synthase (glutamine-hydrolysing): CMV30_18890.

## Reaction sequence 54 (genes listed for only part of it)
Step 1: D-Erythrose 4-phosphate <=> 4-Phospho-D-erythronate. Reaction R01825. No gene is listed for this step.
Step 2: 4-Phospho-D-erythronate <=> 2-Oxo-3-hydroxy-4-phosphobutanoate. Reaction R04210. No gene is listed for this step.
Step 3: 2-Oxo-3-hydroxy-4-phosphobutanoate <=> O-Phospho-4-hydroxy-L-threonine. Reaction R05085. No gene is listed for this step.
Step 4: O-Phospho-4-hydroxy-L-threonine <=> 2-Amino-3-oxo-4-phosphonooxybutyrate. O-Phospho-4-hydroxy-L-threonine + NAD+ <=> 2-Amino-3-oxo-4-phosphonooxybutyrate + NADH + H+ (R05681, EC 1.1.1.262). Catalysed by 4-hydroxythreonine-4-phosphate dehydrogenase: pdxA (CMV30_13150).
Step 5: 2-Amino-3-oxo-4-phosphonooxybutyrate <=> 3-Amino-2-oxopropyl phosphate. 2-Amino-3-oxo-4-phosphonooxybutyrate <=> 3-Amino-2-oxopropyl phosphate + CO2 (R07406, EC 1.1.1.262). Catalysed by 4-hydroxythreonine-4-phosphate dehydrogenase: pdxA.
Step 6: 3-Amino-2-oxopropyl phosphate <=> Pyridoxine phosphate. 3-Amino-2-oxopropyl phosphate + 1-Deoxy-D-xylulose 5-phosphate <=> Pyridoxine phosphate + Orthophosphate + 2 H2O (R05838, EC 2.6.99.2). Catalysed by pyridoxine 5-phosphate synthase: CMV30_07640.
Step 7: Pyridoxine phosphate <=> Pyridoxal phosphate. Pyridoxine phosphate + Oxygen <=> Hydrogen peroxide + Pyridoxal phosphate (R00278, EC 1.4.3.5). Catalysed by pyridoxamine 5'-phosphate oxidase: pdxH (CMV30_07170), pdxH (CMV30_18225).

## Reaction sequence 55 (genes listed for only part of it)
Step 1: D-Gluconic acid <=> 2-Dehydro-3-deoxy-D-gluconate. Reaction R01538. No gene is listed for this step.
Step 2: 2-Dehydro-3-deoxy-D-gluconate <=> 2-Dehydro-3-deoxy-6-phospho-D-gluconate. ATP + 2-Dehydro-3-deoxy-D-gluconate <=> ADP + 2-Dehydro-3-deoxy-6-phospho-D-gluconate (R01541, EC 2.7.1.45). Catalysed by 2-dehydro-3-deoxygluconokinase: CMV30_02370.
Step 3: 2-Dehydro-3-deoxy-6-phospho-D-gluconate <=> D-Glyceraldehyde 3-phosphate + Pyruvate (R05605, EC 4.1.2.14). Catalysed by 2-dehydro-3-deoxyphosphogluconate aldolase / (4S)-4-hydroxy-2-oxoglutarate aldolase: CMV30_11810.
Step 4: D-Glyceraldehyde 3-phosphate <=> 3-Phospho-D-glyceroyl phosphate. Reaction R01061 (gap), as in step 6 of reaction sequence 6.
Step 5: 3-Phospho-D-glyceroyl phosphate <=> 3-Phospho-D-glycerate. Reaction R01512 (pgk), as in step 7 of reaction sequence 6.

## Reaction sequence 56 (genes listed for only part of it)
Step 1: UDP <=> dUDP. Reaction R02018 (CMV30_06185, CMV30_06190), as in step 7 of reaction sequence 10.
Step 2: dUDP <=> dUTP. Reaction R02331 (CMV30_02025), as in step 8 of reaction sequence 10.
Step 3: dUTP <=> dUMP. Reaction R02100. No gene is listed for this step.
Step 4: dUMP <=> dTMP. Reaction R02101 or R06613. No gene is listed for this step.
Step 5: dTMP <=> dTDP. ATP + dTMP <=> ADP + dTDP (R02094, EC 2.7.4.9). Catalysed by dTMP kinase: CMV30_18335.
Step 6: dTDP <=> dTTP. ATP + dTDP <=> ADP + dTTP (R02093, EC 2.7.4.6). Catalysed by nucleoside-diphosphate kinase: CMV30_02025.

## Reaction sequence 57 (genes listed for only part of it)
Step 1: D-Fructose 6-phosphate <=> D-Mannose 6-phosphate. D-Mannose 6-phosphate <=> D-Fructose 6-phosphate (R00772, EC 5.3.1.8). Catalysed by mannose-6-phosphate isomerase: CMV30_10000.
Step 2: D-Mannose 6-phosphate <=> D-Mannose 1-phosphate. Reaction R01818. No gene is listed for this step.
Step 3: D-Mannose 1-phosphate <=> GDP-mannose. GTP + D-Mannose 1-phosphate <=> Diphosphate + GDP-mannose (R00885, EC 2.7.7.13). Catalysed by mannose-1-phosphate guanylyltransferase: CMV30_16185.
Step 4: GDP-mannose <=> GDP-4-dehydro-6-deoxy-D-mannose. Reaction R00888 (CMV30_12690, gmd), as in step 1 of reaction sequence 37.
Step 5: GDP-4-dehydro-6-deoxy-D-mannose <=> GDP-4-amino-4,6-dideoxy-alpha-D-mannose. GDP-4-amino-4,6-dideoxy-alpha-D-mannose + 2-Oxoglutarate <=> GDP-4-dehydro-6-deoxy-D-mannose + L-Glutamate (R10460, EC 2.6.1.102). Catalysed by perosamine synthetase: CMV30_11875.

## Reaction sequence 58
Step 1: Dimethylallyl diphosphate + Isopentenyl diphosphate <=> Geranyl diphosphate. Dimethylallyl diphosphate + Isopentenyl diphosphate <=> Diphosphate + Geranyl diphosphate (R01658, EC 2.5.1.1). Catalysed by geranylgeranyl diphosphate synthase, type II: CMV30_09480, CMV30_13615.
Step 2: Geranyl diphosphate + Isopentenyl diphosphate <=> trans,trans-Farnesyl diphosphate. Geranyl diphosphate + Isopentenyl diphosphate <=> Diphosphate + trans,trans-Farnesyl diphosphate (R02003, EC 2.5.1.10). Catalysed by geranylgeranyl diphosphate synthase, type II: CMV30_09480, CMV30_13615.
Step 3: trans,trans-Farnesyl diphosphate + Isopentenyl diphosphate <=> Geranylgeranyl diphosphate. trans,trans-Farnesyl diphosphate + Isopentenyl diphosphate <=> Diphosphate + Geranylgeranyl diphosphate (R02061, EC 2.5.1.29). Catalysed by geranylgeranyl diphosphate synthase, type II: CMV30_09480, CMV30_13615.

## Reaction sequence 59 (genes listed for only part of it)
Step 1: L-Methionine <=> S-Adenosyl-L-methionine. Orthophosphate + Diphosphate + S-Adenosyl-L-methionine <=> ATP + L-Methionine + H2O (R00177, EC 2.5.1.6). Catalysed by S-adenosylmethionine synthetase: CMV30_16925.
Step 2: S-Adenosyl-L-methionine <=> S-Adenosyl-L-homocysteine. S-Adenosyl-L-methionine + DNA cytosine <=> S-Adenosyl-L-homocysteine + 5-Methylcytosine in DNA (R04858, EC 2.1.1.37). Catalysed by DNA (cytosine-5)-methyltransferase 1: CMV30_16830.
Step 3: S-Adenosyl-L-homocysteine <=> L-Homocysteine. S-Adenosyl-L-homocysteine + H2O <=> Adenosine + L-Homocysteine (R00192, EC 3.13.2.1). Catalysed by adenosylhomocysteinase: CMV30_16930.
Step 4: L-Serine + L-Homocysteine <=> L-Cystathionine. Reaction R01290. No gene is listed for this step.

## Reaction sequence 60 (genes listed for only part of it)
Step 1: Tetrahydrofolate <=> 5,10-Methylenetetrahydrofolate. 5,10-Methylenetetrahydrofolate + Glycine + H2O <=> Tetrahydrofolate + L-Serine (R00945, EC 2.1.2.1). Catalysed by glycine hydroxymethyltransferase: CMV30_04035.
Step 2: 5,10-Methylenetetrahydrofolate <=> 5,10-Methenyltetrahydrofolate. 5,10-Methylenetetrahydrofolate + NADP+ <=> 5,10-Methenyltetrahydrofolate + NADPH (R01220, EC 1.5.1.5). Catalysed by methylenetetrahydrofolate dehydrogenase (NADP+) / methenyltetrahydrofolate cyclohydrolase: CMV30_16365.
Step 3: 5,10-Methenyltetrahydrofolate <=> 10-Formyltetrahydrofolate. 5,10-Methenyltetrahydrofolate + H2O <=> 10-Formyltetrahydrofolate + H+ (R01655, EC 3.5.4.9). Catalysed by methylenetetrahydrofolate dehydrogenase (NADP+) / methenyltetrahydrofolate cyclohydrolase: CMV30_16365.
Step 4: 10-Formyltetrahydrofolate <=> Tetrahydrofolate. Reaction R00943. No gene is listed for this step.

## Reaction sequence 61 (genes listed for only part of it)
Step 1: Pyruvate <=> (R)-2-Methylmalate. Reaction R07399. No gene is listed for this step.
Step 2: (R)-2-Methylmalate <=> 2-Methylmaleate. (R)-2-Methylmalate <=> 2-Methylmaleate + H2O (R03896, EC 4.2.1.35). Catalysed by 3-isopropylmalate/(R)-2-methylmalate dehydratase large subunit: leuC; 3-isopropylmalate/(R)-2-methylmalate dehydratase small subunit: leuD.
Step 3: 2-Methylmaleate <=> D-erythro-3-Methylmalate. 2-Methylmaleate + H2O <=> D-erythro-3-Methylmalate (R03898, EC 4.2.1.35). Catalysed by 3-isopropylmalate/(R)-2-methylmalate dehydratase large subunit: leuC; 3-isopropylmalate/(R)-2-methylmalate dehydratase small subunit: leuD.
Step 4: D-erythro-3-Methylmalate <=> 2-Oxobutanoate. 2-Oxobutanoate + CO2 + NADH + H+ <=> D-erythro-3-Methylmalate + NAD+ (R00994, EC 1.1.1.85). Catalysed by 3-isopropylmalate dehydrogenase: leuB.

## Reaction sequence 62 (genes listed for only part of it)
Step 1: D-Galactose <=> alpha-D-Galactose (R10619, EC 5.1.3.3). Catalysed by aldose 1-epimerase: CMV30_02135.
Step 2: alpha-D-Galactose <=> alpha-D-Galactose 1-phosphate. ATP + alpha-D-Galactose <=> ADP + alpha-D-Galactose 1-phosphate (R01092, EC 2.7.1.6). Catalysed by galactokinase: CMV30_04260, galK (CMV30_04745), galK (CMV30_10370).
Step 3: alpha-D-Galactose 1-phosphate + UDP-glucose <=> UDP-alpha-D-galactose + D-Glucose 1-phosphate. Reaction R00955. No gene is listed for this step.
Step 4: UDP-alpha-D-galactose <=> UDP-glucose. UDP-glucose <=> UDP-alpha-D-galactose (R00291, EC 5.1.3.2). Catalysed by UDP-glucose 4-epimerase: galE (CMV30_00940), CMV30_12525.

## Reaction sequence 63 (genes listed for only part of it)
Step 1: 5-(2-Hydroxyethyl)-4-methylthiazole <=> 4-Methyl-5-(2-phosphooxyethyl)thiazole. Reaction R04448. No gene is listed for this step.
Step 2: New starting compound: 4-Amino-5-hydroxymethyl-2-methylpyrimidine <=> 4-Amino-2-methyl-5-(phosphooxymethyl)pyrimidine. ATP + 4-Amino-5-hydroxymethyl-2-methylpyrimidine <=> ADP + 4-Amino-2-methyl-5-(phosphooxymethyl)pyrimidine (R03471, EC 2.7.1.49). Catalysed by hydroxymethylpyrimidine/phosphomethylpyrimidine kinase: thiD.
Step 3: 4-Amino-2-methyl-5-(phosphooxymethyl)pyrimidine <=> 4-Amino-5-hydroxymethyl-2-methylpyrimidine diphosphate. Reaction R04509 (thiD), as in step 7 of reaction sequence 52.
Step 4: 4-Amino-5-hydroxymethyl-2-methylpyrimidine diphosphate + 4-Methyl-5-(2-phosphooxyethyl)thiazole <=> Thiamin monophosphate. 4-Amino-5-hydroxymethyl-2-methylpyrimidine diphosphate + 4-Methyl-5-(2-phosphooxyethyl)thiazole <=> Diphosphate + Thiamin monophosphate (R03223, EC 2.5.1.3). Catalysed by thiamine-phosphate pyrophosphorylase: CMV30_14515, thiE.

## Reaction sequence 64 (genes listed for only part of it)
Step 1: Sedoheptulose 7-phosphate <=> D-glycero-alpha-D-manno-Heptose 7-phosphate (R09769, EC 5.3.1.28). Catalysed by D-sedoheptulose 7-phosphate isomerase: CMV30_15435.
Step 2: D-glycero-alpha-D-manno-Heptose 7-phosphate <=> D-glycero-alpha-D-manno-Heptose 1,7-bisphosphate. D-glycero-alpha-D-manno-Heptose 7-phosphate + ATP <=> D-glycero-alpha-D-manno-Heptose 1,7-bisphosphate + ADP (R09770, EC 2.7.1.168). Catalysed by D-glycero-alpha-D-manno-heptose-7-phosphate kinase: CMV30_09125.
Step 3: D-glycero-alpha-D-manno-Heptose 1,7-bisphosphate <=> D-glycero-alpha-D-manno-Heptose 1-phosphate. D-glycero-alpha-D-manno-Heptose 1,7-bisphosphate + H2O <=> D-glycero-alpha-D-manno-Heptose 1-phosphate + Orthophosphate (R09771, EC 3.1.3.83). Catalysed by D-glycero-D-manno-heptose 1,7-bisphosphate phosphatase: CMV30_01920.
Step 4: D-glycero-alpha-D-manno-Heptose 1-phosphate <=> GDP-D-glycero-alpha-D-manno-heptose. Reaction R09772. No gene is listed for this step.

## Reaction sequence 65 (genes listed for only part of it)
Step 1: 3-Phospho-D-glycerate <=> 3-Phosphonooxypyruvate. 3-Phospho-D-glycerate + NAD+ <=> 3-Phosphonooxypyruvate + NADH + H+ (R01513, EC 1.1.1.95). Catalysed by D-3-phosphoglycerate dehydrogenase / 2-oxoglutarate reductase: CMV30_15820, CMV30_16035.
Step 2: 3-Phosphonooxypyruvate <=> O-Phospho-L-serine. Reaction R04173. No gene is listed for this step.
Step 3: O-Phospho-L-serine <=> L-Serine. O-Phospho-L-serine + H2O <=> L-Serine + Orthophosphate (R00582, EC 3.1.3.3). Catalysed by phosphoserine phosphatase: CMV30_18930.

## Reaction sequence 66 (genes listed for only part of it)
Step 1: GMP <=> Guanosine. GMP + H2O <=> Guanosine + Orthophosphate (R01227, EC 3.1.3.5). Catalysed by 5'/3'-nucleotidase: surE (CMV30_18515).
Step 2: Guanosine <=> Guanine. Guanosine + Orthophosphate <=> Guanine + alpha-D-Ribose 1-phosphate (R02147, EC 2.4.2.1). Catalysed by purine/pyrimidine-nucleoside phosphorylase: CMV30_09525.
Step 3: Guanine <=> Xanthine. Reaction R01676. No gene is listed for this step.
Step 4: Xanthine <=> Urate. Reaction R02103 or R02107. No gene is listed for this step.

## Further reactions
  7,9,12-Octaketide intermediate 3 <=> Octaketide bicyclic intermediate. 7,9,12-Octaketide intermediate 3 <=> Octaketide bicyclic intermediate + H2O (R09305, EC 4.-.-.-). Catalysed by cyclase: CMV30_07795.
  Catechol <=> 2-Hydroxymuconate semialdehyde. Catechol + Oxygen <=> 2-Hydroxymuconate semialdehyde (R00816, EC 1.13.11.2). Catalysed by catechol 2,3-dioxygenase: CMV30_05760, CMV30_15010.
  4-Methylcatechol <=> 2-Hydroxy-5-methyl-cis,cis-muconic semialdehyde. 4-Methylcatechol + Oxygen <=> 2-Hydroxy-5-methyl-cis,cis-muconic semialdehyde (R05295, EC 1.13.11.2). Catalysed by catechol 2,3-dioxygenase: CMV30_05760, CMV30_15010.
  2-Oxoglutarate <=> L-Glutamate. L-Glutamate + NADP+ + H2O <=> 2-Oxoglutarate + Ammonia + NADPH + H+ (R00248, EC 1.4.1.3). Catalysed by glutamate dehydrogenase (NAD(P)+): CMV30_02500.
  D-Erythrose 4-phosphate + Glycerone phosphate <=> Sedoheptulose 1,7-bisphosphate. Sedoheptulose 1,7-bisphosphate <=> Glycerone phosphate + D-Erythrose 4-phosphate (R01829, EC 4.1.2.13). Catalysed by fructose-bisphosphate aldolase, class II: CMV30_00830.
  5'-Methylthioadenosine <=> 5-Methylthio-D-ribose. 5'-Methylthioadenosine + H2O <=> Adenine + 5-Methylthio-D-ribose (R01401, EC 3.2.2.9). Catalysed by adenosylhomocysteine nucleosidase: CMV30_14365, CMV30_14370.
  Uroporphyrinogen III <=> Precorrin 2. 2 S-Adenosyl-L-methionine + Uroporphyrinogen III <=> 2 S-Adenosyl-L-homocysteine + Precorrin 2 (R03194, EC 2.1.1.107). Catalysed by uroporphyrinogen III methyltransferase / synthase: cobA.
  (S)-2-Hydroxyglutarate <=> 2-Oxoglutarate. (S)-2-Hydroxyglutarate + Quinone <=> 2-Oxoglutarate + Hydroquinone (R12217, EC 1.1.5.13). Catalysed by (S)-2-hydroxyglutarate dehydrogenase: CMV30_09110.
  L-2-Aminoadipate <=> 2-Oxoadipate. L-2-Aminoadipate + 2-Oxoglutarate <=> 2-Oxoadipate + L-Glutamate (R01939, EC 2.6.1.39). Catalysed by 2-aminoadipate transaminase: CMV30_02380.
  D-Glycerate <=> 2-Phospho-D-glycerate. D-Glycerate + ATP <=> 2-Phospho-D-glycerate + ADP (R08572, EC 2.7.1.165). Catalysed by glycerate 2-kinase: CMV30_18625.
  2-Phosphoglycolate <=> Glycolate. 2-Phosphoglycolate + H2O <=> Glycolate + Orthophosphate (R01334, EC 3.1.3.18). Catalysed by phosphoglycolate phosphatase: CMV30_11650, CMV30_14675.
  Glycolate + Oxygen <=> Glyoxylate + Hydrogen peroxide (R00475, EC 1.1.3.15). Catalysed by glycolate dehydrogenase FAD-linked subunit: CMV30_13970, CMV30_16040, CMV30_18610; glycolate dehydrogenase iron-sulfur subunit: CMV30_13965, CMV30_18615.
  Glyoxylate + L-Glutamate <=> 2-Oxoglutarate + Glycine. Glycine + 2-Oxoglutarate <=> Glyoxylate + L-Glutamate (R00372, EC 2.6.1.-). Catalysed by 2-aminoadipate transaminase: CMV30_02380.
  Glyoxylate <=> Glycine. L-Alanine + Glyoxylate <=> Pyruvate + Glycine (R00369, EC 2.6.1.-). Catalysed by 2-aminoadipate transaminase: CMV30_02380.
  Uridine <=> alpha-D-Ribose 1-phosphate. Uridine + Orthophosphate <=> Uracil + alpha-D-Ribose 1-phosphate (R01876, EC 2.4.2.2). Catalysed by pyrimidine-nucleoside phosphorylase: CMV30_04125; purine/pyrimidine-nucleoside phosphorylase: CMV30_09525.
  D-Ribulose 1-phosphate <=> Glycerone phosphate. D-Ribulose 1-phosphate <=> Glycerone phosphate + Glycolaldehyde (R12696, EC 4.1.2.17). Catalysed by L-fuculose-phosphate aldolase: CMV30_04275.
  2-Methoxy-6-all-trans-polyprenyl-1,4-benzoquinol <=> 5-Methoxy-2-methyl-3-(all-trans-polyprenyl)benzene-1,4-diol. S-Adenosyl-L-methionine + 2-Methoxy-6-all-trans-polyprenyl-1,4-benzoquinol <=> S-Adenosyl-L-homocysteine + 5-Methoxy-2-methyl-3-(all-trans-polyprenyl)benzene-1,4-diol (R09737, EC 2.1.1.201). Catalysed by demethylmenaquinone methyltransferase / 2-methoxy-6-polyprenyl-1,4-benzoquinol methylase: CMV30_01345, CMV30_11010.
  D-Xylulose <=> D-Xylulose 5-phosphate. ATP + D-Xylulose <=> ADP + D-Xylulose 5-phosphate (R01639, EC 2.7.1.17). Catalysed by xylulokinase: xylB (CMV30_03285).
  Cob(II)yrinate a,c diamide <=> Adenosyl cobyrinate a,c diamide. 2 ATP + 2 Cob(II)yrinate a,c diamide + [Reduced NADPH---hemoprotein reductase] <=> 2 Triphosphate + 2 Adenosyl cobyrinate a,c diamide + [Oxidized NADPH---hemoprotein reductase] (R12184, EC 2.5.1.17). Catalysed by cob(I)alamin adenosyltransferase: cobO (CMV30_04255).
  Adenosyl cobyrinate hexaamide <=> Adenosyl cobinamide. ATP + Adenosyl cobyrinate hexaamide + (R)-1-Aminopropan-2-ol <=> ADP + Orthophosphate + Adenosyl cobinamide (R07302, EC 6.3.1.10). Catalysed by adenosylcobinamide-phosphate synthase: cobD (CMV30_04220).
  Adenosyl cobyrinate hexaamide <=> Adenosyl cobinamide phosphate. Adenosyl cobyrinate hexaamide + D-1-Aminopropan-2-ol O-phosphate + ATP <=> Adenosyl cobinamide phosphate + ADP + Orthophosphate (R06529, EC 6.3.1.10). Catalysed by adenosylcobinamide-phosphate synthase: cobD.
  N1-(5-Phospho-alpha-D-ribosyl)-5,6-dimethylbenzimidazole <=> alpha-Ribazole. N1-(5-Phospho-alpha-D-ribosyl)-5,6-dimethylbenzimidazole + H2O <=> alpha-Ribazole + Orthophosphate (R04594, EC 3.1.3.73). Catalysed by ribonuclease H / adenosylcobalamin/alpha-ribazole phosphatase: CMV30_12620.
  Glycine <=> Iminoglycine. Glycine + Oxygen <=> Iminoglycine + Hydrogen peroxide (R07463, EC 1.4.3.19). Catalysed by glycine oxidase: CMV30_04305.
  (Z)-But-2-ene-1,2,3-tricarboxylate <=> (2S,3R)-3-Hydroxybutane-1,2,3-tricarboxylate. (2S,3R)-3-Hydroxybutane-1,2,3-tricarboxylate <=> (Z)-But-2-ene-1,2,3-tricarboxylate + H2O (R04425, EC 4.2.1.99). Catalysed by aconitate hydratase A / 2-methylisocitrate dehydratase: acnA.
  L-Leucine <=> 4-Methyl-2-oxopentanoate. L-Leucine + 2-Oxoglutarate <=> 4-Methyl-2-oxopentanoate + L-Glutamate (R01090, EC 2.6.1.42). Catalysed by branched-chain amino acid aminotransferase: ilvE.
  4-Methyl-2-oxopentanoate + Thiamin diphosphate <=> 3-Methyl-1-hydroxybutyl-ThPP + CO2 (R07601, EC 1.2.4.4). Catalysed by 2-oxoisovalerate dehydrogenase E1 component: CMV30_01555.
  3-Methyl-1-hydroxybutyl-ThPP + Enzyme N6-(lipoyl)lysine <=> [Dihydrolipoyllysine-residue (2-methylpropanoyl)transferase] S-(3-methylbutanoyl)dihydrolipoyllysine + Thiamin diphosphate (R07602, EC 1.2.4.4). Catalysed by 2-oxoisovalerate dehydrogenase E1 component: CMV30_01555.
  Oxaloacetate <=> L-Aspartate. L-Aspartate + 2-Oxoglutarate <=> Oxaloacetate + L-Glutamate (R00355, EC 2.6.1.1). Catalysed by aspartate aminotransferase: CMV30_15515.
  N-Acetyl-L-citrulline <=> L-Citrulline. N-Acetyl-L-citrulline + H2O <=> Acetate + L-Citrulline (R09107, EC 3.5.1.16). Catalysed by acetylornithine deacetylase: CMV30_12025.
  Anthraniloyl-CoA <=> 2-Methylquinolin-4-ol. Anthraniloyl-CoA + 2 Malonyl-CoA <=> 2-Methylquinolin-4-ol + 3 CO2 + 3 CoA (R12049, EC 2.3.1.-). Catalysed by acyl carrier protein: CMV30_10755, CMV30_10805, CMV30_13790, CMV30_16390, CMV30_17840.
  Indoleglycerol phosphate <=> Indole. Indoleglycerol phosphate <=> Indole + D-Glyceraldehyde 3-phosphate (R02340, EC 4.2.1.20). Catalysed by tryptophan synthase alpha chain: CMV30_04185; tryptophan synthase beta chain: trpB.
  Nitrous oxide <=> Nitrogen. Nitrogen + 2 Ferricytochrome c + H2O <=> Nitrous oxide + 2 Ferrocytochrome c + 2 H+ (R02804, EC 1.7.2.4). Catalysed by nitrous-oxide reductase: CMV30_03810.
  Acetyl phosphate <=> Acetyl-CoA. Acetyl-CoA + Orthophosphate <=> CoA + Acetyl phosphate (R00230, EC 2.3.1.8). Catalysed by phosphate acetyltransferase: CMV30_13880.
  Acetate <=> Acetyl-CoA. ATP + Acetate + CoA <=> AMP + Diphosphate + Acetyl-CoA (R00235, EC 6.2.1.1). Catalysed by acetyl-CoA synthetase: acs (CMV30_01100).
  5,10-Methylenetetrahydrofolate <=> 5-Methyltetrahydrofolate. 5-Methyltetrahydrofolate + NAD+ <=> 5,10-Methylenetetrahydrofolate + NADH + H+ (R07168, EC 1.5.1.54). Catalysed by methylenetetrahydrofolate reductase (NADH): metF (CMV30_04060).
  IMP <=> Inosine. IMP + H2O <=> Inosine + Orthophosphate (R01126, EC 3.1.3.5). Catalysed by 5'/3'-nucleotidase: surE.
  AMP <=> Adenosine. AMP + H2O <=> Adenosine + Orthophosphate (R00183, EC 3.1.3.5). Catalysed by 5'/3'-nucleotidase: surE.
  Inosine <=> Hypoxanthine. Inosine + Orthophosphate <=> Hypoxanthine + alpha-D-Ribose 1-phosphate (R01863, EC 2.4.2.1). Catalysed by purine/pyrimidine-nucleoside phosphorylase: CMV30_09525.
  Thiamin monophosphate <=> Thiamine. Thiamin monophosphate + H2O <=> Thiamine + Orthophosphate (R02135, EC 3.1.3.100). Catalysed by ribosome biogenesis GTPase / thiamine phosphate phosphatase: rsgA (CMV30_16305).
  Pimeloyl-[acyl-carrier protein] <=> 8-Amino-7-oxononanoate. Pimeloyl-[acyl-carrier protein] + L-Alanine <=> 8-Amino-7-oxononanoate + Acyl-carrier protein + CO2 (R10124, EC 2.3.1.47). Catalysed by 8-amino-7-oxononanoate synthase: CMV30_13690.
  Pimeloyl-CoA <=> 8-Amino-7-oxononanoate. Pimeloyl-CoA + L-Alanine <=> 8-Amino-7-oxononanoate + CoA + CO2 (R03210, EC 2.3.1.47). Catalysed by 8-amino-7-oxononanoate synthase: CMV30_13690.
  Starch <=> Maltodextrin. Starch + n H2O <=> (n+1) Maltodextrin (R11261, EC 3.2.1.68). Catalysed by isoamylase: glgX (CMV30_02690).
  L-Threonine <=> 2-Oxobutanoate. L-Threonine <=> 2-Oxobutanoate + Ammonia (R00996, EC 4.3.1.19). Catalysed by threonine dehydratase: CMV30_10375, CMV30_11870.
  S-Adenosyl-L-homocysteine <=> S-Ribosyl-L-homocysteine. S-Adenosyl-L-homocysteine + H2O <=> S-Ribosyl-L-homocysteine + Adenine (R00194, EC 3.2.2.9). Catalysed by adenosylhomocysteine nucleosidase: CMV30_14365, CMV30_14370.
  7,8-Dihydroneopterin 3'-triphosphate <=> 6-Pyruvoyltetrahydropterin. 7,8-Dihydroneopterin 3'-triphosphate <=> 6-Pyruvoyltetrahydropterin + Triphosphate (R04286, EC 4.2.3.12). Catalysed by 6-pyruvoyltetrahydropterin/6-carboxytetrahydropterin synthase: CMV30_10505, CMV30_18230.
  UDP-N-acetyl-alpha-D-glucosamine <=> UDP-N-acetyl-3-(1-carboxyvinyl)-D-glucosamine. Phosphoenolpyruvate + UDP-N-acetyl-alpha-D-glucosamine <=> UDP-N-acetyl-3-(1-carboxyvinyl)-D-glucosamine + Orthophosphate (R00660, EC 2.5.1.7). Catalysed by UDP-N-acetylglucosamine 1-carboxyvinyltransferase: CMV30_08335.
  Ammonia <=> L-Glutamine. ATP + L-Glutamate + Ammonia <=> ADP + Orthophosphate + L-Glutamine (R00253, EC 6.3.1.2). Catalysed by glutamine synthetase: CMV30_14255.
  (2R)-3-Sulfolactate <=> 3-Sulfopyruvate. (2R)-3-Sulfolactate + NAD+ <=> 3-Sulfopyruvate + NADH + H+ (R07136, EC 1.1.1.37). Catalysed by malate dehydrogenase: CMV30_10350.
  D-Mannonate <=> 2-Dehydro-3-deoxy-D-gluconate. D-Mannonate <=> 2-Dehydro-3-deoxy-D-gluconate + H2O (R05606, EC 4.2.1.8). Catalysed by mannonate dehydratase: CMV30_07570.
  L-Tyrosine <=> 3-(4-Hydroxyphenyl)pyruvate. L-Tyrosine + 2-Oxoglutarate <=> 3-(4-Hydroxyphenyl)pyruvate + L-Glutamate (R00734, EC 2.6.1.1, 2.6.1.9). Catalysed by aspartate aminotransferase: CMV30_15515; histidinol-phosphate aminotransferase: hisC, CMV30_10795.
  O-Phospho-L-homoserine <=> L-Threonine. O-Phospho-L-homoserine + H2O <=> L-Threonine + Orthophosphate (R01466, EC 4.2.3.1). Catalysed by threonine synthase: CMV30_17745.
  L-Ribulose 5-phosphate <=> D-Xylulose 5-phosphate (R05850, EC 5.1.3.4). Catalysed by L-ribulose-5-phosphate 4-epimerase: araD (CMV30_10600).
  4'-Dephosphorylated 1-PEtN-KDO-lipid A <=> H. pylori KDO-lipid A. 4'-Dephosphorylated 1-PEtN-KDO-lipid A + H2O <=> H. pylori KDO-lipid A + (R)-3-(Tetradecanoyloxy)hexadecanoic acid (R12204, EC 3.1.1.-). Catalysed by lipid A 3-O-deacylase: CMV30_05935, CMV30_08165.
  L-Serine <=> Pyruvate. L-Serine <=> Pyruvate + Ammonia (R00220, EC 4.3.1.19). Catalysed by threonine dehydratase: CMV30_10375, CMV30_11870.
  GlcNAc-pyrophosphoryldecaprenol + dTDP-L-rhamnose <=> Rhamnosyl-N-acetyl-glucosaminyl-decaprenyl diphosphate. dTDP-L-rhamnose + GlcNAc-pyrophosphoryldecaprenol <=> dTDP + Rhamnosyl-N-acetyl-glucosaminyl-decaprenyl diphosphate (R12077, EC 2.4.1.289). Catalysed by N-acetylglucosaminyl-diphospho-decaprenol L-rhamnosyltransferase: CMV30_00580.
  N-Acetyl-alpha-D-galactosamine 1-phosphate <=> UDP-N-acetyl-D-galactosamine. UTP + N-Acetyl-alpha-D-galactosamine 1-phosphate <=> Diphosphate + UDP-N-acetyl-D-galactosamine (R10183, EC 2.7.7.83). Catalysed by UDP-N-acetylglucosamine/UDP-N-acetylgalactosamine diphosphorylase: CMV30_00105.
  1D-myo-Inositol 3-phosphate <=> myo-Inositol. 1D-myo-Inositol 3-phosphate + H2O <=> myo-Inositol + Orthophosphate (R01187, EC 3.1.3.25). Catalysed by myo-inositol-1(or 4)-monophosphatase: CMV30_03275.
  L-Arginine <=> Agmatine. L-Arginine <=> Agmatine + CO2 (R00566, EC 4.1.1.19). Catalysed by arginine decarboxylase: CMV30_01005.
  1-Acyl-sn-glycerol 3-phosphate <=> Phosphatidate. Phosphatidate + CoA <=> 1-Acyl-sn-glycerol 3-phosphate + Acyl-CoA (R02241, EC 2.3.1.51). Catalysed by 1-acyl-sn-glycerol-3-phosphate acyltransferase: CMV30_03175.
  dTDP-4-dehydro-beta-L-rhamnose <=> dTDP-L-rhamnose. dTDP-L-rhamnose + NADP+ <=> dTDP-4-dehydro-beta-L-rhamnose + NADPH + H+ (R02777, EC 1.1.1.133). Catalysed by dTDP-4-dehydrorhamnose reductase: CMV30_08800.
  (S)-1-Pyrroline-5-carboxylate <=> L-Proline. L-Proline + NAD+ <=> (S)-1-Pyrroline-5-carboxylate + NADH + H+ (R01248, EC 1.5.1.2). Catalysed by pyrroline-5-carboxylate reductase: CMV30_16355.
  Chorismate <=> Prephenate (R01715, EC 5.4.99.5). Catalysed by chorismate mutase / prephenate dehydratase: CMV30_01820.
  Prephenate <=> Phenylpyruvate. Prephenate <=> Phenylpyruvate + H2O + CO2 (R01373, EC 4.2.1.51). Catalysed by chorismate mutase / prephenate dehydratase: CMV30_01820.
  Phenylpyruvate <=> L-Phenylalanine. L-Phenylalanine + 2-Oxoglutarate <=> Phenylpyruvate + L-Glutamate (R00694, EC 2.6.1.1, 2.6.1.9). Catalysed by aspartate aminotransferase: CMV30_15515; histidinol-phosphate aminotransferase: hisC, CMV30_10795.
  Pectin <=> Pectate. Pectin + n H2O <=> n Methanol + Pectate (R02362, EC 3.1.1.11). Catalysed by pectinesterase: CMV30_06965, CMV30_08215, CMV30_10940, CMV30_11175.
  L-Arogenate <=> L-Phenylalanine. L-Arogenate <=> L-Phenylalanine + H2O + CO2 (R00691, EC 4.2.1.51). Catalysed by chorismate mutase / prephenate dehydratase: CMV30_01820.
  UDP-glucuronate <=> UDP-D-xylose. UDP-glucuronate <=> UDP-D-xylose + CO2 (R01384, EC 4.1.1.35). Catalysed by UDP-glucuronate decarboxylase: CMV30_10145.
  N-Acylsphingosine <=> Glucosylceramide. UDP-glucose + N-Acylsphingosine <=> UDP + Glucosylceramide (R01497, EC 2.4.1.80). Catalysed by ceramide glucosyltransferase: CMV30_07745.
  Nitrite <=> Ammonia. Ammonia + 2 H2O + 6 Oxidized ferredoxin <=> Nitrite + 6 Reduced ferredoxin + 6 H+ (R00790, EC 1.7.7.1). Catalysed by ferredoxin-nitrite reductase: nirA (CMV30_00410).
  Nitrite <=> Ammonia. Ammonia + 2 H2O + 6 Ferricytochrome c <=> Nitrite + 6 Ferrocytochrome c + 6 H+ (R05712, EC 1.7.2.2). Catalysed by nitrite reductase (cytochrome c-552): CMV30_10850; cytochrome c nitrite reductase small subunit: nrfH (CMV30_10855).
  Ubiquinone + NADH + H+ => Ubiquinol + NAD+. Ubiquinone + NADH + H+ + 4 H+ <=> Ubiquinol + NAD+ + 4 H+ (R11945, EC 7.1.1.2). Catalysed by NADH-quinone oxidoreductase subunit A: CMV30_14800; NADH-quinone oxidoreductase subunit B: CMV30_13505; NADH-quinone oxidoreductase subunit C: CMV30_13510; NADH-quinone oxidoreductase subunit D: CMV30_13515; NADH-quinone oxidoreductase subunit E: CMV30_13520; NADH-quinone oxidoreductase subunit F: CMV30_13525; NADH-quinone oxidoreductase subunit G: CMV30_13530; NADH-quinone oxidoreductase subunit H: CMV30_13535; NADH-quinone oxidoreductase subunit I: CMV30_13540; NADH-quinone oxidoreductase subunit J: CMV30_13545; NADH-quinone oxidoreductase subunit K: CMV30_13550; NADH-quinone oxidoreductase subunit L: CMV30_13555; NADH-quinone oxidoreductase subunit M: CMV30_13560; NADH-quinone oxidoreductase subunit N: CMV30_13565.
  D-Ribose 5-phosphate <=> 5-Phospho-alpha-D-ribose 1-diphosphate. ATP + D-Ribose 5-phosphate <=> AMP + 5-Phospho-alpha-D-ribose 1-diphosphate (R01049, EC 2.7.6.1). Catalysed by ribose-phosphate pyrophosphokinase: CMV30_13080.
  2-Oxoadipate <=> Glutaryl-CoA. 2-Oxoadipate + CoA + NAD+ <=> Glutaryl-CoA + CO2 + NADH + H+ (R01933, EC 1.2.1.-). Catalysed by dihydrolipoyl dehydrogenase: lpdA; 2-oxoglutarate dehydrogenase E2 component (dihydrolipoamide succinyltransferase): CMV30_01955.
  Malonyl-[acyl-carrier protein] + Hexadecanoyl-[acp] <=> 3-Oxostearoyl-[acp]. Hexadecanoyl-[acp] + Malonyl-[acyl-carrier protein] <=> 3-Oxostearoyl-[acp] + Acyl-carrier protein + CO2 (R07762, EC 2.3.1.179, 2.3.1.41). Catalysed by 3-oxoacyl-[acyl-carrier-protein] synthase I: CMV30_10750, CMV30_10800, CMV30_13660; 3-oxoacyl-[acyl-carrier-protein] synthase II: CMV30_00935, fabF, CMV30_17835.
  3-Oxostearoyl-[acp] <=> (3R)-3-Hydroxyoctadecanoyl-[acyl-carrier protein]. 3-Oxostearoyl-[acp] + NADPH + H+ <=> (3R)-3-Hydroxyoctadecanoyl-[acyl-carrier protein] + NADP+ (R07763, EC 1.1.1.100). Catalysed by 3-oxoacyl-[acyl-carrier protein] reductase: CMV30_01030, CMV30_01250, fabG, CMV30_17830.
  (3R)-3-Hydroxyoctadecanoyl-[acyl-carrier protein] <=> (2E)-Octadecenoyl-[acp]. (3R)-3-Hydroxyoctadecanoyl-[acyl-carrier protein] <=> (2E)-Octadecenoyl-[acp] + H2O (R07764, EC 2.3.1.-, 4.2.1.-). Catalysed by 3-hydroxyacyl-[acyl-carrier-protein] dehydratase: CMV30_00910.
  (2E)-Octadecenoyl-[acp] <=> Octadecanoyl-[acyl-carrier protein]. (2E)-Octadecenoyl-[acp] + NADH + H+ <=> Octadecanoyl-[acyl-carrier protein] + NAD+ (R07765, EC 1.3.1.9). Catalysed by enoyl-[acyl-carrier protein] reductase I: CMV30_00905.
  CoA <=> Acyl-carrier protein. CoA + Apo-[acyl-carrier protein] <=> Adenosine 3',5'-bisphosphate + Acyl-carrier protein (R01625, EC 2.7.8.7). Catalysed by holo-[acyl-carrier protein] synthase: acpS (CMV30_07635).
  Crotonoyl-CoA <=> Butanoyl-CoA. Butanoyl-CoA + NAD+ <=> Crotonoyl-CoA + NADH + H+ (R01171, EC 1.3.1.44). Catalysed by enoyl-[acyl-carrier protein] reductase / trans-2-enoyl-CoA reductase (NAD+): CMV30_15980.
  Propanoyl-CoA <=> Propanoyl phosphate. Propanoyl-CoA + Orthophosphate <=> Propanoyl phosphate + CoA (R00921, EC 2.3.1.8). Catalysed by phosphate acetyltransferase: CMV30_13880.
  2,5-Dichloro-4-oxohex-2-enedioate <=> 2,5-Dichloro-carboxymethylenebut-2-en-4-olide. 2,5-Dichloro-carboxymethylenebut-2-en-4-olide + H2O <=> 2,5-Dichloro-4-oxohex-2-enedioate (R06835, EC 3.1.1.45). Catalysed by carboxymethylenebutenolidase: CMV30_03990.
  L-Glutamate <=> L-Glutamine. L-Glutamine + H2O <=> L-Glutamate + Ammonia (R00256, EC 3.5.1.2, 6.3.5.5). Catalysed by glutaminase: CMV30_17435; carbamoyl-phosphate synthase large subunit: carB; carbamoyl-phosphate synthase small subunit: CMV30_11520.
  L-Glutamate <=> D-Glutamate (R00260, EC 5.1.1.3). Catalysed by glutamate racemase: murI (CMV30_10420).
  2-Oxoglutarate <=> L-Glutamate. L-Glutamate + NAD+ + H2O <=> 2-Oxoglutarate + Ammonia + NADH + H+ (R00243, EC 1.4.1.3). Catalysed by glutamate dehydrogenase (NAD(P)+): CMV30_02500.
  (4R)-4-Hydroxy-2-oxoglutarate <=> L-erythro-4-Hydroxyglutamate. L-erythro-4-Hydroxyglutamate + 2-Oxoglutarate <=> (4R)-4-Hydroxy-2-oxoglutarate + L-Glutamate (R05052, EC 2.6.1.1). Catalysed by aspartate aminotransferase: CMV30_15515.
  Glyoxylate <=> Glycolate. Glycolate + Acceptor <=> Glyoxylate + Reduced acceptor (R00476, EC 1.1.99.14). Catalysed by glycolate dehydrogenase FAD-linked subunit: CMV30_13970, CMV30_16040, CMV30_18610; glycolate dehydrogenase iron-sulfur subunit: CMV30_13965, CMV30_18615.
  Hydroxypyruvate <=> 2-Hydroxy-3-oxopropanoate (R01394, EC 5.3.1.22). Catalysed by hydroxypyruvate isomerase: CMV30_18765.
  Acetate <=> Acetyl adenylate. ATP + Acetate <=> Diphosphate + Acetyl adenylate (R00316, EC 6.2.1.1). Catalysed by acetyl-CoA synthetase: acs.

This pathway is Metabolic pathways - Nibricoccus aquaticus HZ-65.
KEGG pathway vbh01100
